Path2Models BMID000000141692: Reactions with no subsystem (part 5 of 5)
Organism: Staphylococcus epidermidis (strain ATCC 12228)
627 reactions and 407 genes.

- 2 H2O + 4 ferricytochrome c <=> 4 a reduced c-type cytochrome + dioxygen in the intracellular. MNXR61914_i (EC 1.9.3.1), no gene assigned.
- (S)-lactate + 2 ferricytochrome c <=> 2 a reduced c-type cytochrome + pyruvate in the intracellular. MNXR61999_i (EC 1.1.2.3), encoded by MetaCyc_GCDG_2204_MONOMER.
- pyruvate + hydroxylamine <=> H2O + pyruvate oxime in the intracellular. MNXR22557_i, no gene assigned.
- pyruvate + glycerone phosphate <=> glycerone + phosphoenolpyruvate in the intracellular. Phosphoenolpyruvate:glycerone phosphotransferase (EC 2.7.1.121), encoded by MetaCyc_GCDG_238_MONOMER.
- H(+) + 2-iminoacetate + hydrogen peroxide <=> glycine + dioxygen in the intracellular. MNXR22261_i (EC 1.4.3.19), encoded by MetaCyc_GCDG_2117_MONOMER.
- 2-amino-3-hydroxybutanoic acid <=> glycine + acetaldehyde in the intracellular. MNXR63891_i (EC 4.1.2.5), encoded by MetaCyc_GCDG_1760_MONOMER.
- 2 H2O + acetaldehyde <=> hydrogen peroxide + ethanol in the intracellular. MNXR1047_i (EC 1.11.1.6), encoded by MetaCyc_GCDG_1022_MONOMER.
- ethanol + phosphate <=> ethyl phosphate(2-) + H2O in the intracellular. MNXR23435_i (EC 3.1.3.1), encoded by MetaCyc_GCDG_2121_MONOMER or MetaCyc_GCDG_2256_MONOMER.
- H(+) + NH4(+) <=> NH4(+) in the intracellular. MNXR24226_i, no gene assigned.
- pyrazinecarboxamide + H2O <=> pyrazine-2-carboxylate + NH4(+) in the intracellular. MNXR57681_i (EC 3.5.1.-, 3.5.1.19), encoded by MetaCyc_GCDG_1646_MONOMER.
- acetoacetate + succinyl-CoA <=> succinate(2-) + acetoacetyl-CoA in the intracellular. MNXR64155_i (EC 2.8.3.5), no gene assigned.
- purine ribonucleoside + arsenate(2-) <=> ribose-1-arsenate + purine nucleobase in the intracellular. MNXR37677_i (EC 2.4.2.1), encoded by MetaCyc_GCDG_1787_MONOMER.
- a purine 2'-deoxyribonucleoside: + phosphate <=> purine nucleobase + 2-deoxy-alpha-D-ribose 1-phosphate(2-) in the intracellular. RXN-14029, encoded by MetaCyc_GCDG_1787_MONOMER.
- purine ribonucleoside + phosphate <=> alpha-D-ribose 1-phosphate(2-) + purine nucleobase in the intracellular. MNXR37237_i (EC 2.4.2.1), encoded by MetaCyc_GCDG_1787_MONOMER.
- H(+) + pyrimidine nucleoside + phosphate <=> alpha-D-ribose 1-phosphate(2-) + pyrimidine nucleobase in the intracellular. MNXR62083_i (EC 2.4.2.2), encoded by MetaCyc_GCDG_1785_MONOMER.
- uracil + an AP(apurinic or apyrimidinic) site created by glycosylic bond cleavage <=> a DNA with uracil in the intracellular. MNXR24137_i (EC 3.2.2.27), encoded by MetaCyc_GCDG_353_MONOMER.
- H2O + arsenite(1-) + an oxidized glutaredoxin <=> a reduced glutaredoxin + arsenate(2-) in the intracellular. MNXR24028_i (EC 1.20.4.1), encoded by MetaCyc_GCDG_136_MONOMER or MetaCyc_GCDG_598_MONOMER.
- L-glutamate + N-acetylglutaminylglutamine amide <=> L-glutamine zwitterion + N-acetylglutaminylglutamine in the intracellular. MNXR63001_i, encoded by MetaCyc_GCDG_2319_MONOMER.
- 2 a biotinylated [BCCP monomer] <=> a biotinylated [BCCP dimer] in the intracellular. MNXR22800_i, no gene assigned.
- sn-glycerol 1-phosphate(2-) + a diacylglycerol prolipoprotein <=> a prolipoprotein + sn-glycerol 3-phosphate(2-) in the intracellular. MNXR63856_i, encoded by MetaCyc_GCDG_546_MONOMER.
- Ubiquinone-8 + sn-glycerol 3-phosphate(2-) <=> ubiquinol-8 + glycerone phosphate in the intracellular. MNXR55516_i (EC 1.1.5.3, 1.1.99.5), encoded by MetaCyc_GCDG_1167_MONOMER or MetaCyc_GCDG_1168_MONOMER.
- glycerone phosphate + an electron-transfer-related quinol <=> an electron-transfer-related quinone + sn-glycerol 3-phosphate(2-) in the intracellular. MNXR49865_i (EC 1.1.5.3), encoded by MetaCyc_GCDG_1167_MONOMER or MetaCyc_GCDG_1168_MONOMER.
- hexadecanedioyl-CoA: C37H60N7O19P3S + sn-glycerol 3-phosphate(2-) <=> CoA + 1-C16:0-DCA-2-LPA: C19H35O9P in the intracellular. RXN-13805, encoded by MetaCyc_GCDG_910_MONOMER.
- H(+) + ADP + 3-(3-sn-phosphatidyl)-sn-glycerol 1-phosphate <=> ATP + sn-glycerol 3-phosphate(2-) in the intracellular. MNXR63889_i, encoded by MetaCyc_GCDG_1628_MONOMER.
- H(+) + butyrate + 1,2-dibutyrin <=> tributyrin + H2O in the intracellular. MNXR10776_i (EC 3.1.1.13, 3.1.1.2, 3.1.1.3), encoded by MetaCyc_GCDG_247_MONOMER or MetaCyc_GCDG_283_MONOMER.
- H(+) + isobutyryl-CoA + FAD <=> H(+) + FADH2 + methylacrylyl-CoA in the intracellular. MNXR62024_i (EC 1.3.8.-), no gene assigned.
- H2O + methylacrylyl-CoA <=> 3-hydroxy-2-methylpropanoyl-CoA(4-) in the intracellular. MNXR62029_i (EC 4.2.1.17), no gene assigned.
- H(+) + CoA + 3-hydroxy-2-isobutyrate <=> 3-hydroxy-2-methylpropanoyl-CoA(4-) + H2O in the intracellular. 3-Hydroxy-2-methylpropanoyl-CoA hydrolase (EC 3.1.2.4), no gene assigned.
- H2O + cis-aconitate(3-) <=> D-threo-isocitrate(3-) in the intracellular. MNXR444_i (EC 4.2.1.3), encoded by MetaCyc_GCDG_1038_MONOMER.
- citrate <=> D-threo-isocitrate(3-) in the intracellular. RXN-14047, encoded by MetaCyc_GCDG_1038_MONOMER.
- a DsrC protein with an intramolecular disulfide bond <=> a DsrC sulfur carrier protein in the intracellular. MNXR21792_i, no gene assigned.
- 3 H2O + [DsrC] persulfide <=> HSO(3)(-) + a DsrC sulfur carrier protein in the intracellular. MNXR21790_i (EC 1.8.99.1), encoded by MetaCyc_GCDG_2238_MONOMER or MetaCyc_GCDG_2239_MONOMER.
- H(+) + HSO(3)(-) <=> HSO(3)(-) in the intracellular. MNXR23192_i, no gene assigned.
- 3 H2O + [DsrC] persulfide <=> HSO(3)(-) + a DsrC protein with an intramolecular disulfide bond in the intracellular. MNXR21811_i (EC 1.8.99.1), encoded by MetaCyc_GCDG_2238_MONOMER or MetaCyc_GCDG_2239_MONOMER.
- H(+) + phenylmercury acetate <=> Hg(2+) + benzene + acetate in the intracellular. MNXR20754_i (EC 4.99.1.2), encoded by MetaCyc_GCDG_88_MONOMER.
- H(+) + alkylmercury <=> Hg(2+) + A in the intracellular. alkylmercury mercuric-lyase (alkane-forming) (EC 4.99.1.2), encoded by MetaCyc_GCDG_88_MONOMER.
- H(+) + ATP + ribonucleoside diphosphate <=> ribonucleoside triphosphate + ADP in the intracellular. ATP:nucleoside-diphosphate phosphotransferase (EC 2.7.4.6), encoded by MetaCyc_GCDG_1162_MONOMER.
- H2O + ribonucleoside triphosphate <=> 2 H(+) + ribonucleoside diphosphate + phosphate in the intracellular. NTP phosphohydrolase (EC 3.6.1.15, 3.6.4.13), encoded by MetaCyc_GCDG_849_MONOMER.
- isocitrate(3-) <=> citrate in the intracellular. citrate hydroxymutase (EC 4.2.1.3), encoded by SE1032.
- (2S)-2-isopropylmalate(2-) <=> (2R,3S)-3-isopropylmalate(2-) in the intracellular. 3-isopropylmalate dehydratase (EC 4.2.1.33), encoded by SE1660 or SE1661 or MetaCyc_GCDG_1706_MONOMER or MetaCyc_GCDG_1705_MONOMER.
- H2O + a protein-L-tyrosine phosphate <=> a [protein]-L-tyrosine + phosphate in the intracellular. MNXR20666_i (EC 3.1.3.48), encoded by MetaCyc_GCDG_1611_MONOMER.
- DNA combined with exogenous DNA to form a recombinational junction <=> resolution of recombinational junction formation of two intact strands in the intracellular. MNXR19655_i (EC 3.1.22.4), encoded by MetaCyc_GCDG_1330_MONOMER.
- beta-lactam + H2O <=> a substituted β-amino acid in the intracellular. beta-Lactamhydrolase (EC 3.5.2.6), encoded by MetaCyc_GCDG_1653_MONOMER or MetaCyc_GCDG_2066_MONOMER.
- H2O + 1D-myo-inositol (2) monophosphate <=> myo-inositol + phosphate in the intracellular. MNXR63326_i, no gene assigned.
- myo-inositol + phosphate <=> 1D-myo-inositol (5)-monophosphate + H2O in the intracellular. MNXR62244_i (EC 3.1.3.25), encoded by MetaCyc_GCDG_810_MONOMER.
- H2O + 1D-myo-inositol 6-phosphate(2-) <=> myo-inositol + phosphate in the intracellular. MNXR58022_i (EC 3.1.3.25), encoded by MetaCyc_GCDG_810_MONOMER.
- H2O + myo-inositol monophosphate <=> myo-inositol + phosphate in the intracellular. MNXR37344_i (EC 3.1.3.25), encoded by MetaCyc_GCDG_810_MONOMER.
- ATP + double-stranded DNA <=> a negatively supercoiled DNA + ADP + phosphate in the intracellular. MNXR61838_i (EC 5.99.1.3), encoded by MetaCyc_GCDG_4_MONOMER or MetaCyc_GCDG_5_MONOMER.
- a negatively supercoiled DNA <=> a relaxed DNA in the intracellular. MNXR20040_i (EC 5.99.1.2), encoded by MetaCyc_GCDG_1042_MONOMER or MetaCyc_GCDG_1043_MONOMER or MetaCyc_GCDG_1488_MONOMER or MetaCyc_GCDG_1887_MONOMER or MetaCyc_GCDG_932_MONOMER.
- CMP + H2O <=> cytidine + phosphate in the intracellular. RXN-14026, no gene assigned.
- an AP(apurinic or apyrimidinic) site created by glycosylic bond cleavage <=> AP site removed from DNA in the intracellular. MNXR19648_i (EC 3.1.21.2), encoded by MetaCyc_GCDG_1250_MONOMER.
- an AP(apurinic or apyrimidinic) site created by glycosylic bond cleavage <=> a damaged DNA (purine or pyrimidine) in the intracellular. MNXR24139_i (EC 3.2.2.23), encoded by MetaCyc_GCDG_1372_MONOMER.
- H2O + N-substituted aminoacyl-tRNA <=> an N-substituted amino acid + polynucleotide in the intracellular. MNXR61873_i (EC 3.1.1.29), encoded by MetaCyc_GCDG_2350_MONOMER.
- H2O + polynucleotide <=> a 3' phosphooligonucleotide + nucleoside 3'-phosphate in the intracellular. MNXR61669_i (EC 3.1.31.1), encoded by MetaCyc_GCDG_1010_MONOMER.
- H2O + Asn-tRNA(Asn) <=> 2 H(+) + L-asparagine zwitterion + tRNA(Asn) in the intracellular. MNXR62606_i (EC 3.1.1.29), encoded by MetaCyc_GCDG_2350_MONOMER.
- H(+) + D-ribulose 5-phosphate(2-) + ADP <=> ATP + D-ribulose in the intracellular. MNXR4586_i (EC 2.7.1.16, 2.7.1.47), no gene assigned.
- beta-D-glucose 1-phosphate(2-) <=> alpha-D-glucose 1-phosphate(2-) in the intracellular. MNXR37313_i, no gene assigned.
- phosphate + alpha-D-glucose <=> alpha-D-glucose 1-phosphate(2-) + alpha-D-glucose in the intracellular. MNXR63885_i (EC 2.4.1.1), encoded by MetaCyc_GCDG_545_MONOMER.
- H2O + alpha-maltotriose <=> beta-maltose + alpha-D-glucose in the intracellular. MNXR39720_i (EC 3.2.1.20), no gene assigned.
- beta-D-glucose + alpha-maltotetraose <=> alpha-maltotriose + beta-maltose in the intracellular. MNXR39730_i (EC 2.4.1.25), no gene assigned.
- alpha-maltotriose + alpha-D-glucose 1-phosphate(2-) <=> alpha-maltotetraose + phosphate in the intracellular. MNXR39737_i (EC 2.4.1.1), encoded by MetaCyc_GCDG_545_MONOMER.
- alpha-maltotetraose + alpha-D-glucose 1-phosphate(2-) <=> glycogen + phosphate in the intracellular. MNXR37145_i (EC 2.4.1.1), encoded by MetaCyc_GCDG_545_MONOMER.
- limit dextrin + alpha-D-glucose 1-phosphate(2-) <=> glycogen + phosphate in the intracellular. MNXR61973_i (EC 2.4.1.1), encoded by MetaCyc_GCDG_545_MONOMER.
- H2O + limit dextrin <=> alpha-maltotetraose + a debranched limit dextrin in the intracellular. MNXR63884_i (EC 3.2.1.33), no gene assigned.
- alpha-D-glucose 1-phosphate(2-) <=> a debranched limit dextrin + phosphate in the intracellular. MNXR37839_i (EC 2.4.1.1), encoded by MetaCyc_GCDG_545_MONOMER.
- beta-D-glucose + a debranched limit dextrin <=> a limit dextrin with short branches + H2O in the intracellular. MNXR19762_i (EC 3.2.1.33), no gene assigned.
- limit dextrin <=> a limit dextrin with short branches in the intracellular. MNXR63669_i (EC 2.4.1.25), no gene assigned.
- a linear malto-oligosaccharide + phosphate <=> a linear malto-oligosaccharide + alpha-D-glucose 1-phosphate(2-) in the intracellular. MNXR37560_i (EC 2.4.1.1), encoded by MetaCyc_GCDG_545_MONOMER.
- linear maltodextrin + phosphate <=> linear maltodextrin + alpha-D-glucose 1-phosphate(2-) in the intracellular. 1,4-alpha-D-Glucan:orthophosphate alpha-D-glucosyltransferase (EC 2.4.1.1), encoded by MetaCyc_GCDG_545_MONOMER.
- a long-linear glucan + phosphate <=> a long-linear glucan + alpha-D-glucose 1-phosphate(2-) in the intracellular. MNXR37629_i (EC 2.4.1.1), encoded by MetaCyc_GCDG_545_MONOMER.
- single-stranded DNA <=> a short RNA Segment in the intracellular. MNXR63873_i (EC 2.7.7.-), encoded by MetaCyc_GCDG_1255_MONOMER.
- H(+) + alpha-D-galactose 1-phosphate(2-) + ADP <=> ATP + alpha-D-galactose in the intracellular. MNXR20373_i (EC 2.7.1.6), no gene assigned.
- beta-D-galactose <=> alpha-D-galactose in the intracellular. MNXR8754_i (EC 5.1.3.3, 5.1.3.-), encoded by MetaCyc_GCDG_1972_MONOMER.
- cyclobutadipyrimidine <=> DNA-Adjacent-Pyrimidines in the intracellular. MNXR61929_i (EC 4.1.99.3), encoded by MetaCyc_GCDG_465_MONOMER.
- H(+) + D-hexose 6-phosphate + ADP <=> D-hexose + ATP in the intracellular. ATP:D-hexose 6-phosphotransferase (EC 2.7.1.1), encoded by MetaCyc_GCDG_1239_MONOMER.
- H(+) + benzoate + 2-Hydroxy-2,4-pentadienoate <=> 2,6-dioxo-6-phenylhexa-3-enoate + H2O in the intracellular. MNXR61823_i (EC 3.7.1.8), encoded by MetaCyc_GCDG_388_MONOMER.
- a 3'-terminal unsaturated sugar + a 5'-phosphopolynucleotide <=> a DNA containing abasic site in the intracellular. MNXR20028_i (EC 4.2.99.18), encoded by MetaCyc_GCDG_383_MONOMER.
- H(+) + 6-O-(1-glycerylphosphonato)-N-acetyl-beta-D-mannosaminyl-(1->4)-N-acetyl-beta-D-glucosaminyl undecaprenyl diphosphate + CMP <=> N-acetyl-beta-D-mannosaminyl-(1->4)-N-acetyl-D-glucosaminyl undecaprenyl diphosphate + CDP-glycerol(2-) in the intracellular. MNXR64193_i (EC 2.7.8.-), encoded by MetaCyc_GCDG_415_MONOMER.
- a prenyl-P-P-GlcNAc-ManNAc-P-Gro-(P-Gro)n + CDP-glycerol(2-) <=> a prenyl-P-P-GlcNAc-ManNAc-P-Gro-(P-Gro)n + CMP in the intracellular. MNXR24798_i (EC 2.7.8.12), no gene assigned.
- a prenyl-P-P-GlcNAc-ManNAc-P-Gro-(P-Gro)m-(Glc)n + UDP <=> a prenyl-P-P-GlcNAc-ManNAc-P-Gro-(P-Gro)n + UDP-D-glucose(2-) in the intracellular. MNXR64194_i (EC 2.4.1.52), encoded by MetaCyc_GCDG_334_MONOMER or MetaCyc_GCDG_2100_MONOMER or MetaCyc_GCDG_2391_MONOMER or MetaCyc_GCDG_2466_MONOMER or MetaCyc_GCDG_2467_MONOMER.
- H(+) + UDP + O-alpha-D-glucosyl poly(glycerol phosphate) polymer <=> UDP-D-glucose(2-) + poly(glycerol phosphate) in the intracellular. MNXR61582_i (EC 2.4.1.52), encoded by MetaCyc_GCDG_334_MONOMER or MetaCyc_GCDG_2100_MONOMER or MetaCyc_GCDG_2391_MONOMER or MetaCyc_GCDG_2466_MONOMER or MetaCyc_GCDG_2467_MONOMER.
- H2O + a dietary all-trans-retinyl ester <=> oleate + all-trans-retinol in the intracellular. MNXR62631_i (EC 3.1.1.3), encoded by MetaCyc_GCDG_187_MONOMER or MetaCyc_GCDG_228_MONOMER or MetaCyc_GCDG_247_MONOMER or MetaCyc_GCDG_283_MONOMER or MetaCyc_GCDG_2272_MONOMER or MetaCyc_GCDG_2476_MONOMER.
- H2O + an all-trans-retinyl ester <=> oleate + all-trans-retinol in the intracellular. MNXR22237_i (EC 3.1.1.1), encoded by MetaCyc_GCDG_2401_MONOMER.
- a pseudouridine2605 in 23S rRNA <=> a 23S rRNA uridine2605 in the intracellular. MNXR9199_i (EC 5.4.99.22), encoded by MetaCyc_GCDG_1183_MONOMER.
- ADP + single-stranded DNA + phosphate <=> a supercoiled duplex DNA + ATP in the intracellular. MNXR63871_i, encoded by MetaCyc_GCDG_15_MONOMER or MetaCyc_GCDG_503_MONOMER or MetaCyc_GCDG_908_MONOMER or MetaCyc_GCDG_1176_MONOMER.
- 2 H2O + 2 a phenoxyl radical of a phenolic donor <=> a phenolic donor + hydrogen peroxide in the intracellular. MNXR20621_i (EC 1.11.1.7), encoded by MetaCyc_GCDG_360_MONOMER.
- H(+) + N-acetyl-D-glucosamine 6-phosphate + ADP <=> N-acetyl-beta-D-glucosamine + ATP in the intracellular. MNXR20567_i (EC 2.7.1.59), encoded by MetaCyc_GCDG_1239_MONOMER.
- H(+) + ADP + L-ribulose 5-phosphate(2-) <=> ATP + L-ribulose in the intracellular. MNXR5448_i (EC 2.7.1.16), encoded by MetaCyc_GCDG_1973_MONOMER.
- L-ribulose <=> L-arabinopyranose in the intracellular. MNXR5440_i (EC 5.3.1.4), no gene assigned.
- H(+) + L-xylulose 5-phosphate(2-) + ADP <=> L(or D)-ribulose + ATP in the intracellular. MNXR62122_i (EC 2.7.1.16), encoded by MetaCyc_GCDG_1973_MONOMER.
- a cis-Δ3-decenoyl-[acp] <=> a trans-Δ2-decenoyl-[acp] in the intracellular. MNXR20037_i (EC 5.3.3.14), no gene assigned.
- an insertion sequence element IS30 <=> an insertion sequence IS30 with integrated transposon in the intracellular. MNXR24206_i (EC 2.7.7.-), encoded by MetaCyc_GCDG_47_MONOMER or MetaCyc_GCDG_65_MONOMER or MetaCyc_GCDG_66_MONOMER or MetaCyc_GCDG_67_MONOMER or MetaCyc_GCDG_68_MONOMER or MetaCyc_GCDG_69_MONOMER or MetaCyc_GCDG_78_MONOMER or MetaCyc_GCDG_102_MONOMER or MetaCyc_GCDG_103_MONOMER or MetaCyc_GCDG_163_MONOMER or MetaCyc_GCDG_164_MONOMER or MetaCyc_GCDG_259_MONOMER or MetaCyc_GCDG_357_MONOMER or MetaCyc_GCDG_485_MONOMER or MetaCyc_GCDG_497_MONOMER or MetaCyc_GCDG_593_MONOMER or MetaCyc_GCDG_632_MONOMER or MetaCyc_GCDG_654_MONOMER or MetaCyc_GCDG_655_MONOMER or MetaCyc_GCDG_670_MONOMER or MetaCyc_GCDG_671_MONOMER or MetaCyc_GCDG_705_MONOMER or MetaCyc_GCDG_813_MONOMER or MetaCyc_GCDG_814_MONOMER or MetaCyc_GCDG_1011_MONOMER or MetaCyc_GCDG_1050_MONOMER or MetaCyc_GCDG_1225_MONOMER or MetaCyc_GCDG_1325_MONOMER or MetaCyc_GCDG_1369_MONOMER or MetaCyc_GCDG_1392_MONOMER or MetaCyc_GCDG_1460_MONOMER or MetaCyc_GCDG_1461_MONOMER or MetaCyc_GCDG_1553_MONOMER or MetaCyc_GCDG_1771_MONOMER or MetaCyc_GCDG_1898_MONOMER or MetaCyc_GCDG_1958_MONOMER or MetaCyc_GCDG_1959_MONOMER or MetaCyc_GCDG_2041_MONOMER or MetaCyc_GCDG_2042_MONOMER or MetaCyc_GCDG_2049_MONOMER or MetaCyc_GCDG_2137_MONOMER or MetaCyc_GCDG_2138_MONOMER or MetaCyc_GCDG_2193_MONOMER or MetaCyc_GCDG_2212_MONOMER or MetaCyc_GCDG_2262_MONOMER or MetaCyc_GCDG_2294_MONOMER or MetaCyc_GCDG_2411_MONOMER.
- a tRNA pseudouridine38-40 <=> a tRNA uridine38-40 in the intracellular. MNXR48354_i (EC 5.4.99.12), encoded by MetaCyc_GCDG_954_MONOMER or MetaCyc_GCDG_1851_MONOMER.
- H2O + salicyl-6-hydroxy-2-cyclohexene-on-oyl <=> H(+) + salicyl alcohol + 6-hydroxy-2-cyclohexen-one-carboxylate in the intracellular. MNXR22021_i (EC 3.1.1.1), encoded by MetaCyc_GCDG_2401_MONOMER.
- H2O + benzyl-6-hydroxy-2-cyclohexene-on-oyl <=> H(+) + benzyl alcohol + 6-hydroxy-2-cyclohexen-one-carboxylate in the intracellular. MNXR22022_i (EC 3.1.1.1), encoded by MetaCyc_GCDG_2401_MONOMER.
- (S)-4,5-dihydroxypentane-2,3-dione <=> (2S,4S)-2-methyl-2,4-dihydroxydihydrofuran-3-one in the intracellular. MNXR20792_i, no gene assigned.
- H2O + (2S,4S)-2-methyl-2,4-dihydroxydihydrofuran-3-one <=> (2S,4S)-2-methyl-2,3,3,4-tetrahydroxytetrahydrofuran in the intracellular. MNXR20794_i, no gene assigned.
- 2-Hydroxy-2,4-pentadienoate <=> (3Z)-2-oxopent-3-enoate in the intracellular. MNXR63002_i, no gene assigned.
- H(+) + 3-isopropenyl-6-oxoheptanoate <=> 7-hydroxy-4-isopropenyl-7-methyloxepan-2-one in the intracellular. MNXR24096_i (EC 1.14.13.105), no gene assigned.
- (S)-4,5-dihydroxypentane-2,3-dione <=> (2R,4S)-2-methyl-2,4-dihydroxydihydrofuran-3-one in the intracellular. MNXR62124_i, no gene assigned.
- H2O + (2R,4S)-2-methyl-2,4-dihydroxydihydrofuran-3-one <=> (2R,4S)-2-methyltetrahydrofuran-2,3,3,4-tetrol in the intracellular. MNXR62125_i, no gene assigned.
- H(+) + ADP + D-tagatofuranose 6-phosphate(2-) <=> ATP + keto-D-tagatose in the intracellular. MNXR38077_i (EC 2.7.1.101), encoded by MetaCyc_GCDG_1844_MONOMER.
- cleaved repressor LexA <=> repressor LexA in the intracellular. MNXR19906_i (EC 3.4.21.88), encoded by MetaCyc_GCDG_1028_MONOMER.
- alginate <=> an oligosaccharides with 4-deoxy-α-D-gluc-4-enuronosyl end in the intracellular. MNXR62753_i (EC 4.2.2.3), encoded by MetaCyc_GCDG_98_MONOMER or MetaCyc_GCDG_1836_MONOMER.
- 4-deoxy-β-L-threo-hex-4-enopyranuronose <=> an oligosaccharides with 4-deoxy-α-D-gluc-4-enuronosyl end in the intracellular. MNXR62754_i, no gene assigned.
- alginate <=> oligosaccharides with 4-deoxy-α-L-erythro-hex-4-enopyranuronosyl end in the intracellular. MNXR61833_i (EC 4.2.2.3), encoded by MetaCyc_GCDG_98_MONOMER or MetaCyc_GCDG_1836_MONOMER.
- H2O + 7H-purine <=> 2 H(+) + 8-hydroxypurine in the intracellular. MNXR23438_i, no gene assigned.
- 5-dehydro-4-deoxy-D-glucuronate <=> 4-deoxy-β-L-threo-hex-4-enopyranuronose in the intracellular. MNXR62706_i, no gene assigned.
- a DNA segment <=> a DNA segment in reverse orientation in the intracellular. MNXR24194_i (EC 5.99.1.-), encoded by MetaCyc_GCDG_2533_MONOMER or MetaCyc_GCDG_2524_MONOMER or MetaCyc_GCDG_969_MONOMER.
- ATP + protein polypeptide chain <=> a phosphoprotein + ADP in the intracellular. ATP:protein phosphotransferase (EC 2.7.1.13, 2.7.11.1, 2.7.11.10, 2.7.11.11, 2.7.11.12, 2.7.11.13, 2.7.11.17, 2.7.11.21, 2.7.11.22, 2.7.11.24, 2.7.11.25, 2.7.11.30, 2.7.11.8, 2.7.11.9, 2.7.12.1, 2.7.12.2), encoded by MetaCyc_GCDG_545_MONOMER or MetaCyc_GCDG_901_MONOMER or MetaCyc_GCDG_1719_MONOMER.
- a DNA containing 6-O-methylguanine + peptidyl-cysteine <=> DNA (without 6-O-methylguanine) + a protein-S-methyl-L-cysteine in the intracellular. MNXR61487_i (EC 2.1.1.63), encoded by MetaCyc_GCDG_2170_MONOMER.
- beta-D-ribopyranose <=> beta-D-ribose in the intracellular. D-ribose pyranase (EC 5.-.-.-, 5.4.99.-, 5.5.1.n1), encoded by MetaCyc_GCDG_2146_MONOMER.
- H2O + chitin <=> chitodextrin in the intracellular. MNXR61689_i (EC 3.2.1.14), encoded by MetaCyc_GCDG_765_MONOMER.
- H2O + chitodextrin <=> beta-D-GlcpNAc-(1->4)-beta-D-GlcpNAc-(1->4)-beta-D-GlcpNAc in the intracellular. MNXR62644_i (EC 3.2.1.14), encoded by MetaCyc_GCDG_765_MONOMER.
- H2O + chitodextrin <=> N,N'-diacetylchitobiose in the intracellular. MNXR62643_i (EC 3.2.1.14), encoded by MetaCyc_GCDG_765_MONOMER.
- H2O + chitin <=> N,N'-diacetylchitobiose in the intracellular. MNXR37580_i (EC 3.2.1.-), encoded by MetaCyc_GCDG_765_MONOMER.
- H2O + a nucleotide <=> ribonucleoside + phosphate in the intracellular. Nucleotide phosphohydrolase (EC 3.1.3.31), encoded by MetaCyc_GCDG_728_MONOMER.
- H2O + 1,6-anhydro-N-acetyl-beta-muramate + ATP <=> H(+) + N-acetyl-beta-muramate 6-phosphate + ADP in the intracellular. ATP:1,6-anhydro-N-acetylmuramate 6-phosphotransferase (EC 2.7.1.170), no gene assigned.
- beta-D-fructofuranose + beta-D-glucose 6-phosphate(2-) <=> sucrose 6(F)-phosphate(2-) + H2O in the intracellular. MNXR19759_i (EC 3.2.1.26), encoded by MetaCyc_GCDG_1685_MONOMER.
- GlcNAc-1,6-anhMurNAc-L-Ala-γ-D-Glu-DAP-D-Ala + H2O <=> N-acetyl-β-D-glucosamine(anhydrous)-N-acetylmuramate + L-alanyl-gamma-D-glutamyl-meso-diaminopimelate-D-alanine in the intracellular. MNXR24228_i (EC 3.5.1.28), encoded by MetaCyc_GCDG_755_MONOMER or MetaCyc_GCDG_1319_MONOMER or MetaCyc_GCDG_2290_MONOMER.
- H(+) + ADP + beta-D-fructofuranose 6-phosphate(2-) <=> keto-D-fructose + ATP in the intracellular. MNXR37417_i (EC 2.7.1.4), encoded by MetaCyc_GCDG_1684_MONOMER.
- H(+) + guanosine 3',5'-bis(diphosphate) + AMP <=> ATP + GDP(2-) in the intracellular. MNXR55552_i (EC 2.7.6.5), encoded by MetaCyc_GCDG_698_MONOMER or MetaCyc_GCDG_1321_MONOMER or MetaCyc_GCDG_2111_MONOMER.
- H2O + dGDP + an oxidized NrdH glutaredoxin-like protein <=> GDP(2-) + a reduced NrdH glutaredoxin-like protein in the intracellular. MNXR63988_i (EC 1.17.4.-), no gene assigned.
- H2O + dADP + an oxidized NrdH glutaredoxin-like protein <=> ADP + a reduced NrdH glutaredoxin-like protein in the intracellular. MNXR63987_i (EC 1.17.4.-), no gene assigned.
- CDP + an oxidized NrdH glutaredoxin-like protein <=> H2O + dCDP + a reduced NrdH glutaredoxin-like protein in the intracellular. MNXR62119_i (EC 1.17.4.-), no gene assigned.
- UDP + a reduced NrdH glutaredoxin-like protein <=> H2O + dUDP + an oxidized NrdH glutaredoxin-like protein in the intracellular. MNXR63986_i (EC 1.17.4.-), no gene assigned.
- (6R)-5,10-methenyltetrahydrofolate + ADP + phosphate <=> (6S)-5-formyltetrahydrofolate(2-) + ATP in the intracellular. MNXR2316_i (EC 6.3.3.2), encoded by MetaCyc_GCDG_1242_MONOMER.
- cellodextrin <=> cellulose + H2O in the intracellular. MNXR49662_i (EC 3.2.1.4), encoded by MetaCyc_GCDG_1424_MONOMER or MetaCyc_GCDG_2089_MONOMER.
- glycine + L-tyrosine zwitterion + L-aspartate(1-) + L-lysinium(1+) + L-threonine zwitterion + L-isoleucine zwitterion + L-leucine zwitterion + L-valine zwitterion + L-argininium(1+) + L-asparagine zwitterion + glutamate(1-) + L-glutamine zwitterion + L-proline + L-histidine zwitterion + L-alanine zwitterion + L-serine + L-cysteine zwitterion + L-methionine zwitterion + L-phenylalanine + L-tryptophan zwitterion + AMP + GMP(3-) + CMP + UMP(2-) + dAMP + dGMP(2-) + dCMP(2-) + dTMP + glycogen + ATP => ADP + phosphate + biomass in the biomass. BIOMASS_REACTION, no gene assigned.
- 2-iminoacetate + C15815 + L-tyrosine zwitterion <=> 4-methyl-5-(2-phosphonatooxyethyl)thiazole(2-) in the intracellular. R07465, encoded by SE2060.
- 4-methyl-5-(2-phosphonatooxyethyl)thiazole(2-) <=> C15815 + 1-deoxy-D-xylulose 5-phosphate(2-) + L-tyrosine zwitterion in the intracellular. R07464, encoded by SE2060.
- hydrogen peroxide + 2 Betanidin <=> betanidin quinone + 2 H2O + Betanidin in the intracellular. MNXR63593_i (EC 1.11.1.7), encoded by MetaCyc_GCDG_360_MONOMER.
- ATP + long chain polyphosphate <=> long chain polyphosphate + ADP in the intracellular. MNXR20651_i (EC 2.7.4.1), encoded by MetaCyc_GCDG_2093_MONOMER.
- H2O + long chain polyphosphate <=> long chain polyphosphate + phosphate in the intracellular. MNXR20341_i (EC 3.6.1.11), encoded by MetaCyc_GCDG_2092_MONOMER.
- polypeptide <=> 2 polypeptide in the intracellular. MNXR19827_i (EC 3.4.11.-, 3.4.11.2, 3.4.21.-), encoded by MetaCyc_GCDG_725_MONOMER.